Model Exported from COBRA Toolbox (emilpaulitz/PCM): MetaCyc:selenate reduction
Organism: an organism or community that the file does not name
4 reactions and 4 genes.

reaction | equation | compartment | EC | gene rule | PMID
ATP:selenate adenylyltransferase | Adenosine 5-triphosphate + H+, proton + Selenate + 0.413873 prot_Q43870 → Diphosphate, Pyrophosphate + Adenylyl selenate | chloroplast | 2.7.7.4 | At1g19920 | -
ATP:selenate adenylyltransferase | Adenosine 5-triphosphate + H+, proton + Selenate + 0.39706 prot_Q9LIK9 → Diphosphate, Pyrophosphate + Adenylyl selenate | chloroplast | 2.7.7.4 | At3g22890 | -
ATP:selenate adenylyltransferase | Adenosine 5-triphosphate + H+, proton + Selenate + 0.401466 prot_O23324 → Diphosphate, Pyrophosphate + Adenylyl selenate | chloroplast | 2.7.7.4 | At4g14680 | -
ATP:selenate adenylyltransferase | Adenosine 5-triphosphate + H+, proton + Selenate + 0.402207 prot_Q9S7D8 → Diphosphate, Pyrophosphate + Adenylyl selenate | chloroplast | 2.7.7.4 | At5g43780 | -

Genes: At1g19920, At3g22890, At4g14680, At5g43780